Purine synthesis in Eubacterium limosum KIST612
Subsystem of AGORA 1.03 Eubacterium limosum KIST612, a genome-scale metabolic model of Eubacterium limosum KIST612. It holds 11 reactions and 11 genes.

1. adenylsuccinate lyase (ADSL1r), EC 4.3.2.2
   N6-(1,2-Dicarboxyethyl)-AMP ⇌ AMP + Fumarate  (cytosol)
   Genes: 903814.3.peg.1122

2. adenylosuccinate lyase (ADSL2r), EC 4.3.2.2
   (S)-2-[5-Amino-1-(5-phospho-D-ribosyl)imidazole-4-carboxamido]succinate ⇌ 5-Amino-1-(5-Phospho-D-ribosyl)imidazole-4-carboxamide + Fumarate  (cytosol)
   Genes: 903814.3.peg.1122

3. Phosphoribosylaminoimidazolecarboxamide Formyltransferase (AICART), EC 2.1.2.3
   10-Formyltetrahydrofolate + 5-Amino-1-(5-Phospho-D-ribosyl)imidazole-4-carboxamide ⇌ 5-Formamido-1-(5-phospho-D-ribosyl)imidazole-4-carboxamide + 5,6,7,8-Tetrahydrofolate  (cytosol)
   Genes: 903814.3.peg.1108 or 903814.3.peg.1587

4. IMP Cyclohydrolase (IMPC), EC 2.1.2.3, 3.5.4.10
   H2O + IMP ⇌ 5-Formamido-1-(5-phospho-D-ribosyl)imidazole-4-carboxamide  (cytosol)
   Genes: 903814.3.peg.1108

5. Glutamine Phosphoribosyldiphosphate Amidotransferase (GLUPRT), EC 2.4.2.14
   L-glutamine + H2O + 5-Phospho-alpha-D-ribose 1-diphosphate → L-glutamate(1-) + Diphosphate + 5-Phospho-beta-D-ribosylamine  (cytosol)
   Genes: 903814.3.peg.1105 or 903814.3.peg.2314

6. phosphoribosylglycinamide synthetase (PRAGS)
   ATP + Glycine + 5-Phospho-beta-D-ribosylamine → ADP + N1-(5-Phospho-D-ribosyl)glycinamide + H+ + phosphate  (cytosol)
   Genes: 903814.3.peg.1109

7. phosphoribosylglycinamide formyltransferase, irreversible (GARFTi)
   10-Formyltetrahydrofolate + N1-(5-Phospho-D-ribosyl)glycinamide → N2-Formyl-N1-(5-phospho-D-ribosyl)glycinamide + H+ + 5,6,7,8-Tetrahydrofolate  (cytosol)
   Genes: 903814.3.peg.1107

8. Phosphoribosylformylglycinamidine Synthase (PRFGS), EC 6.3.5.3
   ATP + N2-Formyl-N1-(5-phospho-D-ribosyl)glycinamide + L-glutamine + H2O → ADP + 2-(Formamido)-N1-(5-phospho-D-ribosyl)acetamidine + L-glutamate(1-) + H+ + phosphate  (cytosol)
   Genes: 903814.3.peg.1101

9. phosphoribosylaminoimidazole synthase (PRAIS), EC 6.3.3.1
   ATP + 2-(Formamido)-N1-(5-phospho-D-ribosyl)acetamidine → ADP + 5-amino-1-(5-phospho-D-ribosyl)imidazole + 2 H+ + phosphate  (cytosol)
   Genes: 903814.3.peg.1106

10. Phosphoribosylaminoimidazole carboxylase (AIRC4)
   5-amino-1-(5-phospho-D-ribosyl)imidazole + ATP + Bicarbonate → 5-amino-1-(5-phospho-D-ribosyl)imidazole-4-carboxylate + ADP + H+ + phosphate  (cytosol)
   Genes: 903814.3.peg.1102

11. phosphoribosylaminoimidazolesuccinocarboxamide synthase (PRASCSi), EC 6.3.2.6
   5-amino-1-(5-phospho-D-ribosyl)imidazole-4-carboxylate + L-aspartate(1-) + ATP → (S)-2-[5-Amino-1-(5-phospho-D-ribosyl)imidazole-4-carboxamido]succinate + ADP + H+ + phosphate  (cytosol)
   Genes: 903814.3.peg.1103